One subsystem of PJ (cumbof/muODE), a genome-scale metabolic model of an organism or community that the file does not name: 3 reactions and 1 gene.

1. 3-oxoadipate:NAD+ oxidoreductase, EC 1.3.1.32
   H+ + NADH + Maleylacetate → NAD + 3-Oxoadipate  (cytosol)
   Genes: CP102285_1_1276

2. 3-oxoadipate:NADP+ oxidoreductase, EC 1.3.1.32
   H+ + NADPH + Maleylacetate → NADP + 3-Oxoadipate  (cytosol)
   Genes: CP102285_1_1276

3. maleylacetate reductase, EC 1.3.1.32
   H+ + NADH + 5-Methylmaleylacetate → NAD + 2-Methyl-3-oxoadipate  (cytosol)
   Genes: CP102285_1_1276

Subsystem: gamma-resorcylate degradation II